Pathway: Steroid biosynthesis - Novosphingobium sp. Gsoil 351
KEGG pathway nog00100
Organism: Novosphingobium sp. Gsoil 351 (Prokaryotes > Bacteria > Alphaproteobacteria > Novosphingobium)
Derived from the reference map by orthology, which does not show that the pathway is active here.
Only part of this genome's gene assignments is listed here.
Class: Metabolism > Lipid metabolism

[Reactions]
* Delta7-Avenasterol => 5-Dehydroavenasterol. Delta7-Avenasterol + 2 Ferrocytochrome b5 + Oxygen + 2 H+ <=> 5-Dehydroavenasterol + 2 Ferricytochrome b5 + 2 H2O (R07486, EC 1.14.19.20). Catalysed by Delta7-sterol 5-desaturase: GKE62_11730.
* Episterol => 5-Dehydroepisterol. Episterol + 2 Ferrocytochrome b5 + Oxygen + 2 H+ <=> 5-Dehydroepisterol + 2 Ferricytochrome b5 + 2 H2O (R07491, EC 1.14.19.20). Catalysed by Delta7-sterol 5-desaturase: GKE62_11730.
* Lathosterol => 7-Dehydrocholesterol. Lathosterol + 2 Ferrocytochrome b5 + Oxygen + 2 H+ <=> 7-Dehydrocholesterol + 2 Ferricytochrome b5 + 2 H2O (R07215, EC 1.14.19.20). Catalysed by Delta7-sterol 5-desaturase: GKE62_11730.
* Episterol => 5,7,24(28)-Ergostatrienol. Episterol + 2 Ferrocytochrome b5 + Oxygen + 2 H+ <=> 5,7,24(28)-Ergostatrienol + 2 Ferricytochrome b5 + 2 H2O (R07505). Catalysed by Delta7-sterol 5-desaturase: GKE62_11730.
